Aminoacyl-tRNA biosynthesis in Hyphomicrobium denitrificans (strain ATCC 51888 / DSM 1869 / NCIB 11706 / TK 0415)
Subsystem of Path2Models BMID000000140900, a genome-scale metabolic model of Hyphomicrobium denitrificans (strain ATCC 51888 / DSM 1869 / NCIB 11706 / TK 0415). It holds 26 reactions and 52 genes.
The model assigns no subsystems; reactions are grouped by the KEGG pathway of their KEGG reaction, so a group may be only a fragment of its pathway. Arrows are two-way because the pipeline did not curate directions.

1. 10-Formyltetrahydrofolate:L-methionyl-tRNA N-formyltransferase, EC 2.1.2.9
   (6S)-5,6,7,8-tetrahydrofolate + N-formylmethionyl-tRNA(fMet) ⇌ 10-formyltetrahydrofolate(2-) + Met-tRNA(Met)  (intracellular)
   Genes: Hden_2723

2. L-Methionine:tRNAMet ligase (AMP-forming), EC 6.1.1.10
   H(+) + diphosphate(3-) + AMP + Met-tRNA(Met) ⇌ ATP + L-methionine zwitterion + tRNA(Met)  (intracellular)
   Genes: Hden_1729 or MetaCyc_GIWL_1748_MONOMER

3. L-Cysteine:tRNA(Cys) ligase (AMP-forming), EC 6.1.1.16
   H(+) + ATP + L-cysteine zwitterion + tRNA(Cys) ⇌ diphosphate(3-) + AMP + L-cysteinyl-tRNA(Cys)  (intracellular)
   Genes: Hden_1837 or MetaCyc_GIWL_1858_MONOMER

4. L-glutamate:tRNA(Glu) ligase (AMP-forming), EC 6.1.1.17, 6.1.1.24
   ATP + L-glutamate + tRNA(Glu) ⇌ diphosphate(3-) + AMP + L-glutamyl-tRNA(Glu)  (intracellular)
   Genes: Hden_1839 or Hden_1903 or MetaCyc_GIWL_1860_MONOMER or MetaCyc_GIWL_1927_MONOMER

5. Glu-tRNA(Gln):L-glutamine amido-ligase(ADP-forming), EC 6.3.5.7
   H2O + ATP + L-glutamine zwitterion + L-glutamyl-tRNA(Glu) ⇌ 2 H(+) + ADP + L-glutamate + Gln-tRNA(Gln) + phosphate  (intracellular)
   Genes: Hden_0638 or Hden_0640 or Hden_0643 or MetaCyc_GIWL_644_MONOMER or MetaCyc_GIWL_646_MONOMER or MetaCyc_GIWL_649_MONOMER

6. L-Glutamine:tRNA(Gln) ligase (AMP-forming), EC 6.1.1.18
   H(+) + diphosphate(3-) + AMP + Gln-tRNA(Gln) ⇌ ATP + L-glutamine zwitterion + tRNA(Gln)  (intracellular)

7. Asp-tRNA(Asn):L-glutamine amido-ligase (ADP-forming), EC 6.3.5.6
   H2O + ATP + L-glutamine zwitterion + L-aspartyl-tRNA(Asn) ⇌ 2 H(+) + ADP + L-glutamate + Asn-tRNA(Asn) + phosphate  (intracellular)
   Genes: Hden_0638 or Hden_0640 or Hden_0643 or MetaCyc_GIWL_644_MONOMER or MetaCyc_GIWL_646_MONOMER or MetaCyc_GIWL_649_MONOMER

8. L-Asparagine:tRNA(Asn) ligase (AMP-forming), EC 6.1.1.22
   H(+) + diphosphate(3-) + AMP + Asn-tRNA(Asn) ⇌ L-asparagine zwitterion + ATP + tRNA(Asn)  (intracellular)

9. L-Aspartate:tRNAAsp ligase (AMP-forming), EC 6.1.1.-, 6.1.1.23
   ATP + L-aspartate(1-) + tRNA(Asn) ⇌ diphosphate(3-) + AMP + L-aspartyl-tRNA(Asn)  (intracellular)

10. L-Aspartate:tRNA(Asp) ligase (AMP-forming), EC 6.1.1.12, 6.1.1.23
   ATP + L-aspartate(1-) + tRNA(Asp) ⇌ diphosphate(3-) + AMP + L-aspartyl-tRNA(Asn)  (intracellular)
   Genes: Hden_2838 or MetaCyc_GIWL_2878_MONOMER

11. L-Isoleucine:tRNA(Ile) ligase (AMP-forming), EC 6.1.1.5
   H(+) + diphosphate(3-) + AMP + L-isoleucyl-tRNA(Ile) ⇌ L-isoleucine zwitterion + ATP + tRNA(Ile)  (intracellular)
   Genes: Hden_2607 or MetaCyc_GIWL_2642_MONOMER

12. L-Histidine:tRNA(His) ligase (AMP-forming), EC 6.1.1.21
   H(+) + diphosphate(3-) + AMP + L-histidyl-tRNA(His) ⇌ L-histidine zwitterion + ATP + tRNA(His)  (intracellular)
   Genes: Hden_2575 or MetaCyc_GIWL_2610_MONOMER

13. L-Phenylalanine:tRNA(Ala) ligase (AMP-forming), EC 6.1.1.20
   H(+) + diphosphate(3-) + AMP + L-phenylalanyl-tRNA(Phe) ⇌ ATP + tRNA(Phe) + L-phenylalanine  (intracellular)
   Genes: Hden_0376 or Hden_0377 or MetaCyc_GIWL_380_MONOMER or MetaCyc_GIWL_381_MONOMER or MetaCyc_GIWL_2306_MONOMER

14. L-Arginine:tRNA(Arg) ligase (AMP-forming), EC 6.1.1.19
   2 H(+) + diphosphate(3-) + AMP + Arg-tRNA(Arg) ⇌ ATP + L-argininium(1+) + tRNA(Arg)  (intracellular)
   Genes: Hden_1258 or MetaCyc_GIWL_1276_MONOMER

15. glycine:tRNA(Gly) ligase (AMP-forming), EC 6.1.1.14
   H(+) + diphosphate(3-) + AMP + glycyl-tRNA(Gly) ⇌ glycine + ATP + tRNA(Gly)  (intracellular)
   Genes: Hden_2861 or Hden_2863 or MetaCyc_GIWL_2901_MONOMER or MetaCyc_GIWL_2903_MONOMER

16. L-Serine:tRNA(Ser) ligase (AMP-forming), EC 6.1.1.11
   H(+) + diphosphate(3-) + AMP + L-seryl-tRNA(Ser) ⇌ ATP + L-serine + tRNA(Ser)  (intracellular)
   Genes: Hden_1265 or MetaCyc_GIWL_1283_MONOMER

17. L-serine:tRNASec ligase (AMP-forming), EC 6.1.1.11
   H(+) + ATP + L-serine + tRNA(Sec) ⇌ diphosphate(3-) + AMP + L-seryl-tRNA(Sec)  (intracellular)
   Genes: Hden_1265 or MetaCyc_GIWL_1283_MONOMER

18. L-Valine:tRNAVal ligase (AMP-forming), EC 6.1.1.9
   H(+) + diphosphate(3-) + AMP + L-valyl-tRNA(Val) ⇌ L-valine zwitterion + ATP + tRNA(Val)  (intracellular)
   Genes: Hden_1250 or MetaCyc_GIWL_1268_MONOMER

19. L-Alanine:tRNA(Ala) ligase (AMP-forming), EC 6.1.1.7
   H(+) + diphosphate(3-) + AMP + Ala-tRNA(Ala) ⇌ ATP + L-alanine zwitterion + tRNA(Ala)  (intracellular)
   Genes: Hden_2124 or MetaCyc_GIWL_2153_MONOMER

20. L-Lysine:tRNALys ligase (AMP-forming), EC 6.1.1.6
   H(+) + ATP + L-lysinium(1+) + MNXM95609 ⇌ diphosphate(3-) + AMP + L-lysyl-tRNA(Lys)  (intracellular)
   Genes: Hden_0420 or Hden_1437 or MetaCyc_GIWL_425_MONOMER or MetaCyc_GIWL_1456_MONOMER

21. L-Leucine:tRNA(Leu) ligase (AMP-forming), EC 6.1.1.4
   H(+) + diphosphate(3-) + AMP + Leu-tRNA(Leu) ⇌ L-leucine zwitterion + ATP + tRNA(Leu)  (intracellular)
   Genes: Hden_3291 or MetaCyc_GIWL_3334_MONOMER

22. L-Threonine:tRNA(Thr) ligase (AMP-forming), EC 6.1.1.3
   H(+) + diphosphate(3-) + AMP + L-threonyl-tRNA(Thr) ⇌ L-threonine zwitterion + ATP + tRNA(Thr)  (intracellular)
   Genes: Hden_1781 or MetaCyc_GIWL_1801_MONOMER

23. L-Tryptophan -tRNA(Trp) ligase (AMP-forming), EC 6.1.1.2
   H(+) + diphosphate(3-) + AMP + L-tryptophyl-tRNA(Trp) ⇌ ATP + tRNA(Trp) + L-tryptophan zwitterion  (intracellular)
   Genes: Hden_3477 or MetaCyc_GIWL_3523_MONOMER

24. L-Tyrosine:tRNA(Tyr) ligase (AMP-forming), EC 6.1.1.1
   H(+) + diphosphate(3-) + AMP + L-tyrosyl-tRNA(Tyr) ⇌ ATP + L-tyrosine zwitterion + tRNA(Tyr)  (intracellular)
   Genes: Hden_2362 or MetaCyc_GIWL_2395_MONOMER

25. L-proline:tRNA(Pro) ligase (AMP-forming), EC 6.1.1.15
   H(+) + diphosphate(3-) + AMP + L-prolyl-tRNA(Pro) ⇌ L-proline + ATP + tRNA(Pro)  (intracellular)
   Genes: Hden_1924 or MetaCyc_GIWL_1948_MONOMER

26. L-Glutamate:tRNA(Gln) ligase (AMP-forming), EC 6.1.1.24
   H(+) + ATP + tRNA(Gln) + L-glutamate ⇌ diphosphate(3-) + AMP + L-glutamyl-tRNA(Glu)  (intracellular)
   Genes: MetaCyc_GIWL_1927_MONOMER